SRR9206123.asm1 (Gibbons-Lab/2021_microbiome_course_data): Central Metabolism
Organism: an organism or community that the file does not name
8 reactions and 12 genes.
The model file names no subsystems; reactions are grouped by the subsystem or pathway that their identifiers have in BiGG, VMH, KEGG or MetaCyc, so a group may be only a fragment of its pathway.

- 3-Hydroxypropanal + H+ + NADH <=> 1,3-Propanediol + NAD+ in the cytosol. 1,3-propanediol dehydrogenase (EC 1.1.1.202), encoded by k141_45_212. Rhea 23188, 23189; KEGG R03119; MetaNetX MNXR94691.
- FAD + Glycerol 3-phosphate <=> Dihydroxyacetone phosphate + FADH2 in the cytosol. Glycerol-3-phosphate dehydrogenase (FAD) (EC 1.1.5.3, 1.1.99.5), encoded by k141_58_69. Rhea 31283, 31284; KEGG R00848; MetaNetX MNXR99875.
- Butanoyl-CoA <=> Isobutyryl-CoA in the cytosol. Isobutyryl-CoA mutase (EC 5.4.99.13), encoded by k141_58_171. Rhea 13141, 13142; KEGG R01181; MetaNetX MNXR100777.
- Myo-Inositol + NAD+ => 2-Inosose + H+ + NADH in the cytosol. Inositol 2-dehydrogenase (EC 1.1.1.18), encoded by k141_2_79 or k141_46_230 or k141_46_232. Rhea 16949, 16950; KEGG R01183; MetaNetX MNXR100842.
- Acetoacetate + Succinyl-CoA <=> Acetoacetyl-CoA + Succinate in the cytosol. 3-oxoacid CoA-transferase (Succinyl-CoA: acetoacetate) (EC 2.8.3.5), encoded by k141_32_32 or k141_35_4. Rhea 25480, 25481; KEGG R00410; MetaNetX MNXR102148.
- 2 H+ [periplasm] + Menaquinone 8 [cytosol] + Succinate [cytosol] => Fumarate [cytosol] + 2 H+ [cytosol] + Menaquinol 8 [cytosol]. Fumarate reductase / succinate dehydrogenase (irreversible) (periplasmic, membrane potential dissipating), encoded by k141_2_104 and k141_2_105 and k141_2_106. MetaNetX MNXR99638.
- ATP + Phosphate + Pyruvate => AMP + H+ + Phosphoenolpyruvate + Diphosphate in the cytosol. Pyruvate,phosphate dikinase. (EC 2.7.9.1), encoded by k141_13_2. Rhea 10756, 10757; KEGG R00206; MetaNetX MNXR103107.
- Vinylacetyl-CoA <=> Crotonoyl-CoA in the cytosol. Vinylacetyl-CoA Delta-isomerase (EC 5.3.3.3), no gene assigned. Rhea 10572, 10573; KEGG R03031; MetaNetX MNXR105181.

Genes: k141_45_212, k141_2_104, k141_2_105, k141_2_106, k141_58_69, k141_58_171, k141_2_79, k141_46_230, k141_46_232, k141_32_32, k141_35_4, k141_13_2